Stanieria-Cyanosphaera (paromita98/RECONSTRUCTION-OF-GENOME-SCALE-METABOLIC-MODEL): L-lysine degradation VI
Organism: Stanieria cyanosphaera
4 reactions and 1 gene.

1. L-Lysine:2-oxoglutarate 6-aminotransferase (rxn00317_c0), EC 2.6.1.36
   2-Oxoglutarate + L-Lysine <=> L-Glutamate + 2-Aminoadipate 6-semialdehyde  (cytosol)

2. L-2-Aminoadipate-6-semialdehyde:NAD+ 6-oxidoreductase (rxn02226_c0), EC 1.2.1.31
   H2O + NAD + 2-Aminoadipate 6-semialdehyde <=> 2 H+ + NADH + L-2-Aminoadipate  (cytosol)
   Genes: NC_019748_1_3010161_3006439

3. L-2-Aminoadipate-6-semialdehyde:NADP+ 6-oxidoreductase (rxn02227_c0), EC 1.2.1.31
   H2O + NADP + 2-Aminoadipate 6-semialdehyde <=> 2 H+ + NADPH + L-2-Aminoadipate  (cytosol)
   Genes: NC_019748_1_3010161_3006439

4. L-2-Aminoadipate-6-semialdehyde:NAD(P)+ 6-oxidoreductase (rxn02224_c0), EC 1.2.1.31
   PPi + alpha-Aminoadipoyl-C6-AMP => ATP + L-2-Aminoadipate  (cytosol)
   Genes: NC_019748_1_3010161_3006439